Aminosugar metabolism in Staphylococcus aureus subsp aureus VRS4
Subsystem of AGORA2 Staphylococcus aureus subsp aureus VRS4, a genome-scale metabolic model of Staphylococcus aureus subsp aureus VRS4, version 2.01. It holds 13 reactions and 16 genes.

1. N-Acetylneuraminate lyase, EC 4.1.3.3
   N-acetylneuraminate → N-acetyl-D-mannosamine + Pyruvate  (cytosol)
   Genes: MQG_RS06865

2. N-Acetyl-D-Mannosamine Kinase, EC 2.7.1.60
   N-acetyl-D-mannosamine + ATP → N-acetyl-D-mannosamine 6-phosphate(2-) + ADP + H+  (cytosol)
   Genes: MQG_RS06870

3. N-acetylmannosamine 6-phosphate epimerase, EC 5.1.3.9
   N-acetyl-D-mannosamine 6-phosphate(2-) ⇌ N-acetyl-D-glucosamine 6-phosphate(2-)  (cytosol)
   Genes: MQG_RS06880

4. N-Acetylglucosamine-6-Phosphate Deacetylase, EC 3.5.1.25
   N-acetyl-D-glucosamine 6-phosphate(2-) + H2O → Acetate + D-Glucosamine 6-phosphate  (cytosol)
   Genes: MQG_RS08705

5. Glucosamine-6-Phosphate Deaminase, EC 3.5.99.6
   D-Glucosamine 6-phosphate + H2O → D-Fructose 6-phosphate + Ammonium  (cytosol)
   Genes: MQG_RS08050

6. Glutamine-Fructose-6-Phosphate Transaminase, EC 2.6.1.16
   D-Fructose 6-phosphate + L-glutamine → D-Glucosamine 6-phosphate + L-glutamate  (cytosol)
   Genes: 1116217.3.2034.peg

7. UDP-N-acetyl-D-glucosamine 2-epimerase (Hydrolysis), EC 3.2.1.183, 5.1.3.14, 5.1.3.7
   H2O + UDP-N-acetyl-alpha-D-glucosamine(2-) ⇌ N-acetyl-D-mannosamine + H+ + UDP  (cytosol)
   Genes: MQG_RS15660 or MQG_RS06120 or MQG_RS06075

8. UDP-N-Acetylglucosamine Diphosphorylase, EC 2.7.7.23
   N-Acetyl-D-glucosamine 1-phosphate + H+ + UTP → Diphosphate + UDP-N-acetyl-alpha-D-glucosamine(2-)  (cytosol)
   Genes: 1116217.3.428_5_4.peg

9. UDP-N-acetylglucosamine 2-epimerase, EC 5.1.3.14
   UDP-N-acetyl-alpha-D-glucosamine(2-) ⇌ UDP-N-acetyl-D-mannosamine  (cytosol)
   Genes: MQG_RS06120 or MQG_RS06075 or MQG_RS15660

10. beta-1,4-N-acetylmannosaminyltransferase, EC 2.4.1.187
   UDP-N-acetyl-D-mannosamine + Undecaprenyl diphospho N-acetyl-glucosamine ⇌ N-Acetyl-beta-D-mannosaminyl-1,4-N-acetyl-D- glucosaminyldiphosphoundecaprenol + H+ + UDP  (cytosol)
   Genes: MQG_RS08380

11. UDP-N-acetyl-D-mannosamine oxidoreductase, EC 1.1.1.336
   H2O + 2 NAD+ + UDP-N-acetyl-D-mannosamine → 3 H+ + 2 NADH + UDP-N-acetyl-D-mannosaminouronate  (cytosol)
   Genes: MQG_RS06115

12. UDP-N-Acetylglucosamine 4-Epimerase, EC 5.1.3.7
   UDP-N-acetyl-alpha-D-glucosamine(2-) ⇌ UDP-N-acetyl-D-galactosamine(2-)  (cytosol)
   Genes: MQG_RS05930 or MQG_RS06110

13. UDP-N-acetylglucosamine 1-carboxyvinyltransferase (EC 2.5.1.7)
   Phosphoenolpyruvate + UDP-N-acetyl-alpha-D-glucosamine(2-) ⇌ phosphate + UDP-N-acetyl-3-O-(1-carboxyvinyl)-D-glucosamine  (cytosol)
   Genes: MQG_RS15605 or MQG_RS15725

Genes: MQG_RS06865, MQG_RS08705, MQG_RS06880, MQG_RS06870, MQG_RS08050, 1116217.3.2034.peg, MQG_RS08380, MQG_RS06115, MQG_RS06120, MQG_RS06075, MQG_RS15660, MQG_RS05930, MQG_RS06110, MQG_RS15605, MQG_RS15725, 1116217.3.428_5_4.peg